One subsystem of iCN718 strain model 470.1737, a genome-scale metabolic model of Acinetobacter baumannii strain 470.1737: 17 reactions and 38 genes.

1. 5 carboxymethyl 2 hydroxymuconate delta isomerase, EC 5.3.3.10
   5-Carboxymethyl-2-hydroxymuconate → 5-Carboxy-2-oxohept-3-enedioate  (cytosol)
   Genes: ABAYE1465

2. Maleylacetoacetate isomerase, EC 5.2.1.2
   4 Maleylacetoacetate C8H6O6 → 4 Fumarylacetoacetate C8H6O6  (cytosol)
   Genes: ABAYE0067

3. Fumarylacetoacetase, EC 3.7.1.2
   4 Fumarylacetoacetate C8H6O6 + H2O ⇌ Acetoacetate + Fumarate + H+  (cytosol)
   Genes: ABAYE0068

4. 3,4-Dihydroxyphenylethyleneglycol NAD+ oxidoreductase, EC 1.1.1.1
   3,4-Dihydroxymandelaldehyde + H+ + NADH ⇌ 3,4-Dihydroxyphenylethyleneglycol + NAD+  (cytosol)
   Genes: ABAYE0763 or ABAYE1463 or ABAYE1522 or ABAYE1861 or p2ABAYE0004 or p3ABAYE0020 or p3ABAYE0024

5. Tyrosine transaminase, EC 2.6.1.1, 2.6.1.5, 2.6.1.57
   2-Oxoglutarate + L-Tyrosine ⇌ 3-(4-Hydroxyphenyl)pyruvate + L-Glutamate  (cytosol)
   Genes: ABAYE3130 or ABAYE3795 or ABAYE0951

6. 4 Hydroxyphenylpyruvateoxygen oxidoreductase, EC 1.13.11.27
   3-(4-Hydroxyphenyl)pyruvate + O2 → CO2 + Homogentisate  (cytosol)
   Genes: ABAYE0064

7. HGENT
   Homogentisate + NADPH + O2 ⇌ CO2 + Genald + NADP+  (cytosol)

8. FBFM2
   NADH + O2 + Tyramine ⇌ Dopamine + NAD+  (cytosol)
   Genes: ABAYE0129 or ABAYE0435 or ABAYE2606 or ABAYE2614

9. CAOPT3
   Dopamine + O2 ⇌ 3,4-Dihydroxyphenylacetaldehyde + Hydrogen peroxide + Ammonium  (cytosol)
   Genes: tynA [ABAYE1710]

10. DPCHR
   2-L-Carboxy-2,3-dihydroindole-5,6-quinone + H+ ⇌ CO2 + Dopamine  (cytosol)
   Genes: ABAYE1027

11. DHI56
   CO2 + Dopamine ⇌ Dhi562  (cytosol)

12. FBFM3
   4-Hydroxyphenylacetaldehyde + NADPH + O2 ⇌ S)-4-Hydroxymandelonitrile + NADP+  (cytosol)
   Genes: ABAYE0129 or ABAYE0435 or ABAYE2606 or ABAYE2614

13. FLAVO2
   H2O + H+ + 3-hydroxyphenylacetate + NADH + O2 ⇌ 3-4-Dihydroxyphenylacetate + NAD+  (cytosol)
   Genes: ABAYE3078

14. 4 hydroxyphenylacetate 3 monooxygenase nadh, EC 1.14.14.9
   4-Hydroxyphenylacetate + H+ + NADH + O2 ⇌ 3-4-Dihydroxyphenylacetate + H2O + NAD+  (cytosol)
   Genes: ABAYE3078

15. CAOPT2
   O2 + Tyramine ⇌ 4-Hydroxyphenylacetate + Hydrogen peroxide + Ammonium  (cytosol)
   Genes: tynA [ABAYE1710]

16. OMP
   N-methyltyraminium + S-Adenosyl-L-methionine ⇌ Hordenine + S-Adenosyl-L-homocysteine  (cytosol)
   Genes: ABAYE0624 or ABAYE2481 or ABAYE2566 or ABAYE2771 or ABAYE2871

17. BKCT
   Glycine + 4 Hydroxyphenylacetyl CoA C29H42N7O18P3S ⇌ CoA + 4-Hydroxyphenylacetylglycine  (cytosol)
   Genes: ABAYE0497 or ABAYE0625 or ABAYE1513 or ABAYE1675 or ABAYE1715 or ABAYE2153 or ABAYE2367 or ABAYE2457 or ABAYE2483 or ABAYE3572 or ABAYE3588 or ABAYE3697

Subsystem: Tyrosine metabolism